One subsystem of 1415775.6 (emmamglass/PATHGENN), a genome-scale metabolic model of Clostridium baratii str. Sullivan: 22 reactions and 29 genes.
The model file names no subsystems; reactions are grouped by the subsystem or pathway that their identifiers have in BiGG, VMH, KEGG or MetaCyc, so a group may be only a fragment of its pathway.
Identifiers like cbv:U729_2362 are KEGG genes, often of other species, which seem to stand in for this genome's matching genes.

- Chitobiose + H2O ⇌ 2 N-Acetyl-beta-D-glucosamine in the cytosol. chitobiose N-acetylglucosaminohydrolase (EC 3.2.1.52), encoded by cbv:U729_2362 or vig:BKP57_05100 or acel:acsn021_26320 or dori:FH5T_15260 or fbe:FF125_09250 or gdj:Gdia_1396 or sgw:D7D53_00670.
- N-Acetyl-beta-D-glucosamine + Protein N-pros-phosphohistidine ⇌ N-Acetyl-D-glucosamine 6-phosphate + Protein histidine in the cytosol. Protein-N(pai)-phosphohistidine:sugar N(pai)-phosphotransferase (EC 2.7.1.69), encoded by cbv:U729_905.
- N-Acetyl-D-glucosamine 6-phosphate + H2O ⇌ Acetate + D-Glucosamine phosphate in the cytosol. N-Acetyl-D-glucosamine-6-phosphate amidohydrolase (EC 3.5.1.25), encoded by cbt:CLH_2885 or cbv:U729_1653.
- GLUM + ATP ⇌ D-Glucosamine phosphate + ADP + H+ in the cytosol. Atp:D-Glucosamine 6-Phosphotransferase (EC 2.7.1.1, 2.7.1.8), encoded by lay:LAB52_07630.
- H2O + D-Glucosamine phosphate ⇌ NH3 + 6-O-phosphonato-beta-D-fructofuranose in the cytosol. D-Glucosamine-6-Phosphate Aminohydrolase (Ketol Isomerizing) (EC 3.5.99.6), encoded by cbv:U729_1319.
- Acetyl-CoA + D-Glucosamine phosphate → CoA + H+ + N-Acetyl-D-glucosamine 6-phosphate in the cytosol. Glucosamine-Phosphate N-Acetyltransferase (EC 2.3.1.4), encoded by taa:NMY3_00921.
- N-Acetyl-D-glucosamine 6-phosphate ⇌ N-Acetylmannosamine 6-phosphate in the cytosol. N-Acetyl-D-glucosamine 6-phosphate 2-epimerase (EC 5.1.3.9), encoded by cbv:U729_2261.
- 2-acetamido-3-O-[(1R)-1-carboxylatoethyl]-2-deoxy-6-O-phosphonato-beta-D-glucopyranose + H2O ⇌ D-Lactate + N-Acetyl-D-glucosamine 6-phosphate in the cytosol. N-Acetylmuramate 6-Phosphate Hydro-Lyase (N-Acetyl-D-Glucosamine 6-Phosphate Forming) (EC 4.2.1.126), encoded by cbv:U729_653.
- D-Glucosamine phosphate ⇌ D-Glucosamine1-phosphate in the cytosol. Phosphoglucosamine Mutase (EC 5.4.2.10), encoded by cbv:U729_1412.
- D-Glucosamine1-phosphate + Acetyl-CoA → CoA + H+ + N-Acetyl-D-glucosamine1-phosphate in the cytosol. Glucosamine-1-Phosphate N-Acetyltransferase (EC 2.3.1.157), encoded by cbv:U729_1257.
- N-Acetyl-D-glucosamine1-phosphate + UTP ⇌ PPi + UDP-N-acetylglucosamine in the cytosol. Udp-N-Acetylglucosamine Diphosphorylase (EC 2.7.7.23), encoded by cbv:U729_1257.
- UDP-N-acetylglucosamine ⇌ UDP-N-acetyl-D-mannosamine in the cytosol. UDP-N-acetyl-D-glucosamine 2-epimerase (EC 5.1.3.14), encoded by cbv:U729_554.
- UDP-N-acetylglucosamine → UDP-2-acetamido-2,6-dideoxy-beta-L-arabino-4-hexulose + H2O in the cytosol. Udp-N-Acetylglucosamine Hydro-Lyase (Inverting; Udp-2-Acetamido-2,6-Dideoxy-Beta-L-Arabino-Hexos-4-Ulose-Forming) (EC 4.2.1.115), encoded by gah:GAH_01467.
- UDP-N-acetylglucosamine + Phosphoenolpyruvate → UDP-N-acetylglucosamine enolpyruvate + Phosphate in the cytosol. Phosphoenolpyruvate:Udp-N-Acetyl-D-Glucosamine 1-Carboxyvinyl-Transferase (EC 2.5.1.7), encoded by cbv:U729_1632 or cbv:U729_1034.
- NADP + UDP-MurNAc ⇌ UDP-N-acetylglucosamine enolpyruvate + NADPH + H+ in the cytosol. UDP-N-acetylmuramate:NADP+ oxidoreductase (EC 1.1.1.158, 1.3.1.98), encoded by cbv:U729_770.
- UDP-MurNAc + NAD ⇌ NADH + H+ + UDP-N-acetylglucosamine enolpyruvate in the cytosol. UDP-N-acetylmuramate:NADP+ oxidoreductase (EC 1.1.1.158, 1.3.1.98), encoded by cbv:U729_770.
- N-Acetylmuramate + Protein N-pros-phosphohistidine ⇌ 2-acetamido-3-O-[(1R)-1-carboxylatoethyl]-2-deoxy-6-O-phosphonato-beta-D-glucopyranose + Protein histidine in the cytosol. Protein-N(pai)-phosphohistidine:sugar N(pai)-phosphotransferase (EC 2.7.1.69), encoded by cbv:U729_906.
- UDP-L-Ara4O + L-Glutamate ⇌ UDP-L-Ara4N + 2-Oxoglutarate in the cytosol. rxn07474 (EC 2.6.1.87, 2.6.1.92), encoded by ded:DHBDCA_p2675.
- UDP-N-acetyl-D-galactosamine + H2O + 2 NAD ⇌ UDP-N-acetyl-D-galactosaminuronic acid + 2 NADH + 3 H+ in the cytosol. rxn04703 (EC 1.1.1.-), encoded by cbv:U729_534.
- UDP-L-Ara4FN + H+ + Undecaprenylphosphate ⇌ Undecaprenyl phosphate alpha-L-Ara4FN + UDP in the cytosol. Udp-4-Deoxy-4-Formamido-L-Arabinose:Undecaprenyl-Phosphate 4-Deoxy-4-Formamido-L-Arabinosyltransferase (EC 2.4.2.-, 2.7.8.30), encoded by rvi:RVIR1_03430 or buf:D8682_04205.
- 5-acetamido-3,5-dideoxy-D-glycero-beta-D-galacto-non-2-ulopyranosonate ⇌ N-Acetyl-D-mannosamine + Pyruvate in the cytosol. N-Acetylneuraminate pyruvate-lyase (N-acetyl-D-mannosamine-forming) (EC 4.1.3.3), encoded by cbv:U729_2262.
- UDP-2-acetamido-4-amino-2,4,6-trideoxy-beta-L-altrose + Acetyl-CoA → UDP-2,4-bis(acetamido)-2,4,6-trideoxy-beta-L-altropyranose + CoA + H+ in the cytosol. acetyl-CoA:UDP-4-amino-4,6-dideoxy-N-acetyl-beta-L-altrosamine 4-N-acetyltransferase (EC 2.3.1.-, 2.3.1.202), encoded by ctae:BGI42_03930.

Subsystem: Amino sugar and nucleotide sugar metabolism